all_models_refined (auz107/DS_Lab): Biotin Metabolism
Organism: Mus musculus
12 reactions and 2 genes.

1. Biotinidase (biotin), nuclear, EC 3.5.1.12
   Biocyt c + H2O -> Biotin + L-Lysine  (nucleus)
   Genes: Btd

2. Biotinidase (biotin), extracellular, EC 3.5.1.12
   Biocyt c + H2O -> Biotin + L-Lysine  (extracellular space)
   Genes: Btd

3. APOC__LYS__BTNP
   apoC__Lys_btn + H2O -> Apocarboxlase (no lys residue) + Biocyt c  (cytosol)

4. Apocarboxylase formation
   Apocarboxlase (no lys residue) + L-Lysine -> apoC__Lys + H+ + H2O  (cytosol)

5. Holocarboxylase synthestase (biotin protein ligase)
   apoC__Lys + Biotinyl 5 AMP C20H27N7O9PS -> AMP C10H12N5O7P + apoC__Lys_btn + H+  (cytosol)
   Genes: Hlcs

6. Biotinidase (biotin), EC 3.5.1.12
   Biocyt c + H2O -> Biotin + L-Lysine  (cytosol)
   Genes: Btd

7. Biotin acetyl CoA carboxylase ligase, EC 6.2.1.11, 6.3.4.10, 6.3.4.11
   ATP C10H12N5O13P3 + Biotin + H+ -> Biotinyl 5 AMP C20H27N7O9PS + Diphosphate  (cytosol)
   Genes: Hlcs

8. APOC__LYS__BTNPm
   apoC__Lys_btn + H2O -> Apocarboxlase (no lys residue) + Biocyt c  (mitochondrion)

9. Apocarboxylase formation, mitochondrial
   Apocarboxlase (no lys residue) + L-Lysine -> apoC__Lys + H+ + H2O  (mitochondrion)

10. Holocarboxylase synthestase (biotin protein ligase), mitochondrial
   apoC__Lys + Biotinyl 5 AMP C20H27N7O9PS -> AMP C10H12N5O7P + apoC__Lys_btn + H+  (mitochondrion)
   Genes: Hlcs

11. Biotinidase (biotin), mitochondrial, EC 3.5.1.12
   Biocyt c + H2O -> Biotin + L-Lysine  (mitochondrion)
   Genes: Btd

12. Biotin-[acetyl-CoA-carboxylase] ligase, mitochondrial, EC 6.2.1.11, 6.3.4.10, 6.3.4.11
   ATP C10H12N5O13P3 + Biotin + H+ -> Biotinyl 5 AMP C20H27N7O9PS + Diphosphate  (mitochondrion)
   Genes: Hlcs

Genes: Hlcs, Btd